Branched-Chain Amino Acid Biosynthesis|Leucine Biosynthesis in an organism or community that the file does not name
Subsystem of TBepimetabat149Balanced (celawson87/reverseEcology), a genome-scale metabolic model of an organism or community that the file does not name. It holds 4 reactions and 4 genes.

1. 3-Carboxy-3-hydroxy-4-methylpentanoate 3-methyl-2-oxobutanoate-lyase, EC 2.3.3.13, 4.1.3.12
   CoA + H+ + 2-Isopropylmalate => Acetyl-CoA + H2O + 3-Methyl-2-oxobutanoate  (cytoplasm)
   Genes: kb|g.236042.CDS.171

2. 3-Isopropylmalate:NAD+ oxidoreductase, EC 1.1.1.85
   NAD + 3-Isopropylmalate <=> H+ + NADH + 2-isopropyl-3-oxosuccinate  (cytoplasm)
   Genes: kb|g.236042.CDS.167

3. 2-Isopropylmalate hydro-lyase, EC 4.2.1.33
   2-Isopropylmalate <=> H2O + 2-Isopropylmaleate  (cytoplasm)
   Genes: kb|g.236042.CDS.170 or kb|g.236042.CDS.169

4. 3-Isopropylmalate hydro-lyase, EC 4.2.1.33
   3-Isopropylmalate <=> H2O + 2-Isopropylmaleate  (cytoplasm)
   Genes: kb|g.236042.CDS.169 and kb|g.236042.CDS.170